GCA_000018045.1 (dienerlab/2026_strain_course): mycobacterial sulfolipid biosynthesis
Organism: an organism or community that the file does not name
5 reactions and 3 genes.

1. Dodecanoyl-[acyl-carrier-protein] hydrolase, EC 3.1.2.14
   H2O + Dodecanoyl-ACP -> H+ + ACP + ddca  (cytosol)
   Genes: CP000822_1_2189 or CP000822_1_2208 or CP000822_1_4065

2. fatty-acyl-ACP hydrolase, EC 3.1.2.14
   H2O + Decanoyl-ACP -> H+ + ACP + Decanoate  (cytosol)
   Genes: CP000822_1_2189

3. fatty-acyl-ACP hydrolase, EC 3.1.2.14
   H2O + Myristoyl-ACP -> H+ + ACP + Myristic acid  (cytosol)
   Genes: CP000822_1_2189

4. fatty-acyl-ACP hydrolase, EC 3.1.2.14
   H2O + Octanoyl-ACP -> H+ + ACP + octanoate  (cytosol)
   Genes: CP000822_1_2189

5. fatty-acyl-ACP hydrolase, EC 3.1.2.14
   H2O + Octadecanoyl-ACP -> H+ + ACP + ocdca  (cytosol)
   Genes: CP000822_1_2189